One subsystem of AGORA2 Enterococcus faecalis ERV68, a genome-scale metabolic model of Enterococcus faecalis ERV68, version 2.01: 6 reactions and 7 genes.

1. Alkaline Phosphatase (Fostamatinib)
   O2 + R788 (Fostamatinib) -> Carbon dioxide + proton + hydrogenphosphate + R406  (cytosol)
   Genes: 1134795.3.2767.peg

2. Chloramphenicol Microbiota nitroreduction
   Chloramphenicol + proton + Nicotinamide adenine dinucleotide phosphate - reduced <-> Water + Nicotinamide adenine dinucleotide phosphate + Nitrosochloramphenicol  (cytosol)
   Genes: 1134795.3.1802.peg

3. Clonazepam Microbiota nitroreduction
   Clonazepam + 3 proton + 3 Nicotinamide adenine dinucleotide phosphate - reduced <-> 7-Aminoclonazepam + 2 Water + 3 Nicotinamide adenine dinucleotide phosphate  (cytosol)
   Genes: 1134795.3.1802.peg

4. Cytidine Deaminase (Gemcitabine)
   Gemcitabine + Water + proton -> 2,2-Difluorodeoxyuridine + Ammonium  (cytosol)
   Genes: 1134795.3.2992.peg

5. Cytosine Deaminase (5-Fluorocytosine)
   5-Fluorocytosine + Water + proton -> 5-Fluorouracil + Ammonium  (cytosol)
   Genes: 1134795.3.1779.peg or 1134795.3.1789.peg or 1134795.3.2695.peg or 1134795.3.2696.peg

6. Nitrazepam Microbiota nitroreduction
   3 proton + 3 Nicotinamide adenine dinucleotide phosphate - reduced + Nitrazepam, Benzalin, Neozepam <-> 7-Amino Nitrozepam + 2 Water + 3 Nicotinamide adenine dinucleotide phosphate  (cytosol)
   Genes: 1134795.3.1802.peg

Subsystem: Drug metabolism